Transport in an organism or community that the file does not name
Subsystem of vanAB_iNovo (GLBRC/iNovo), a genome-scale metabolic model of an organism or community that the file does not name. It holds 72 reactions and 16 genes.
The model file names no subsystems; reactions are grouped by the subsystem or pathway that their identifiers have in BiGG, VMH, KEGG or MetaCyc, so a group may be only a fragment of its pathway.

reaction | equation | compartment | EC | gene rule | PMID
A022: HPV to VAL | B-hydroxypropiovanillone [cytosol] -> 2 Hydrogen [periplasm] + vanilloyl acetaldehyde [cytosol] | several | - | unknown gene | -
ETC3: Cytochrome c oxidase B/A | cytochrome c, reduced [cytosol] + 4 H+ [cytosol] + 0.5 Oxygen [cytosol] <-> cytochrome c, oxidized [cytosol] + 4 Hydrogen [periplasm] + H2O [cytosol] | several | - | unknown gene | -
ETC4: Cytochrome c reductase E/B/A | 2 cytochrome c, oxidized [cytosol] + Ubiquinone-10, reduced [cytosol] <-> 2 cytochrome c, reduced [cytosol] + 2 Hydrogen [periplasm] + Ubiquinone-10 [cytosol] | several | - | unknown gene | -
ETC5: Cytochrome c oxidase, cbb3-type | H+ [cytosol] + Ubiquinone-10, reduced [cytosol] + cytochrome C, cbb3-type, oxidized [cytosol] <-> 2 Hydrogen [periplasm] + Ubiquinone-10 [cytosol] + cytochrome C, cbb3-type, reduceed [cytosol] | several | - | unknown gene | -
ETC6: Cytochrome bd reductase | 2 H+ [cytosol] + Ubiquinone-10, reduced [cytosol] + cytochrome bd, oxidized [cytosol] <-> 2 Hydrogen [periplasm] + Ubiquinone-10 [cytosol] + cytochrome bd, reduced [cytosol] | several | - | unknown gene | -
ETC7: Cytochrome bd oxidase | 2 H+ [cytosol] + 0.5 Oxygen [cytosol] + cytochrome bd, reduced [cytosol] <-> 2 Hydrogen [periplasm] + H2O [cytosol] + cytochrome bd, oxidized [cytosol] | several | - | unknown gene | -
ETC8: F-type ATPase | ADP [cytosol] + Orthophosphate [cytosol] + Hydrogen [periplasm] -> ATP [cytosol] + 3 H+ [cytosol] + H2O [cytosol] | several | - | unknown gene | -
R00019: hydrogen:ferredoxin oxidoreductase | 2 reduced ferredoxin [periplasm] + 2 Hydrogen [periplasm] <-> dihydrogen [extracellular space] + 2 oxidized ferredoxin [periplasm] | several | - | unknown gene | -
t0019: ferredoxin transport1 | oxidized ferredoxin [periplasm] + ATP [cytosol] + H2O [cytosol] <-> H+ [cytosol] + Orthophosphate [cytosol] + ADP [cytosol] + oxidized ferredoxin [cytosol] | several | - | unknown gene | -
t0020: ferredoxin transport2 | oxidized ferredoxin [extracellular space] <-> oxidized ferredoxin [periplasm] | several | - | unknown gene | -
t0003: PCA transport | protocatechuic acid [extracellular space] + Hydrogen [periplasm] -> H+ [cytosol] + protocatechuic acid [periplasm] | several | - | unknown gene | -
t0002: PCA transport | protocatechuic acid [periplasm] + ATP [cytosol] + H2O [cytosol] -> H+ [cytosol] + Orthophosphate [cytosol] + ADP [cytosol] + protocatechuic acid [cytosol] | several | - | unknown gene | -
t0010: iron transport1 | Fe2+ [extracellular space] + Hydrogen [periplasm] <-> H+ [cytosol] + Fe2+ [periplasm] | several | - | unknown gene | -
t0011: iron transport2 | Fe2+ [periplasm] + ATP [cytosol] + H2O [cytosol] <-> H+ [cytosol] + Orthophosphate [cytosol] + ADP [cytosol] + Fe2+ [cytosol] | several | - | unknown gene | -
t0014: phosphate transport1 | Orthophosphate [extracellular space] + Hydrogen [extracellular space] <-> Hydrogen [periplasm] + Orthophosphate [cytosol] | several | - | unknown gene | -
t0018: hydrogen transport | Hydrogen [extracellular space] <-> Hydrogen [periplasm] | several | - | unknown gene | -
t0030: p-HBA transport | p-Hydroxybenzoic acid [extracellular space] + Hydrogen [periplasm] -> H+ [cytosol] + p-Hydroxybenzoic acid [periplasm] | several | - | unknown gene | -
t0001: p-HBA transport | p-Hydroxybenzoic acid [periplasm] + ATP [cytosol] + H2O [cytosol] -> H+ [cytosol] + Orthophosphate [cytosol] + ADP [cytosol] + p-Hydroxybenzoic acid [cytosol] | several | - | unknown gene | -
t0031: vanillic acid transport | vanillic acid [extracellular space] + Hydrogen [periplasm] -> H+ [cytosol] + vanillic acid [periplasm] | several | - | unknown gene | -
t0006: vanillic acid transport | vanillic acid [periplasm] + ATP [cytosol] + H2O [cytosol] -> H+ [cytosol] + Orthophosphate [cytosol] + ADP [cytosol] + vanillic acid [cytosol] | several | - | unknown gene | -
t0032: vanillin transport | Vanillin [extracellular space] + Hydrogen [periplasm] -> H+ [cytosol] + Vanillin [periplasm] | several | - | unknown gene | -
t0007: vanillin transport | Vanillin [periplasm] + ATP [cytosol] + H2O [cytosol] -> H+ [cytosol] + Orthophosphate [cytosol] + ADP [cytosol] + Vanillin [cytosol] | several | - | unknown gene | -
t0033: ferulate transport | ferulic acid [extracellular space] + Hydrogen [periplasm] -> H+ [cytosol] + ferulic acid [periplasm] | several | - | unknown gene | -
t0024: ferulate transport | ferulic acid [periplasm] + ATP [cytosol] + H2O [cytosol] -> H+ [cytosol] + Orthophosphate [cytosol] + ADP [cytosol] + ferulic acid [cytosol] | several | - | unknown gene | -
t0035: SA transport | syringic acid [extracellular space] + Hydrogen [periplasm] -> H+ [cytosol] + syringic acid [periplasm] | several | - | unknown gene | -
t0025: SA transport | syringic acid [periplasm] + ATP [cytosol] + H2O [cytosol] -> H+ [cytosol] + Orthophosphate [cytosol] + ADP [cytosol] + syringic acid [cytosol] | several | - | unknown gene | -
t0036: SR-GGE transport | exSR-GGE [extracellular space] + Hydrogen [periplasm] -> H+ [cytosol] + SR-GGE [periplasm] | several | - | unknown gene | -
t0026: SR-GGE transport | SR-GGE [periplasm] + ATP [cytosol] + H2O [cytosol] -> H+ [cytosol] + Orthophosphate [cytosol] + ADP [cytosol] + SR-GGE [cytosol] | several | - | unknown gene | -
t0037: SR-GGE transport | exRS-GGE [extracellular space] + Hydrogen [periplasm] -> H+ [cytosol] + RS-GGE [periplasm] | several | - | unknown gene | -
t0027: SR-GGE transport | RS-GGE [periplasm] + ATP [cytosol] + H2O [cytosol] -> H+ [cytosol] + Orthophosphate [cytosol] + ADP [cytosol] + RS-GGE [cytosol] | several | - | unknown gene | -
t0038: SR-GGE transport | exRR-GGE [extracellular space] + Hydrogen [periplasm] -> H+ [cytosol] + RR-GGE [periplasm] | several | - | unknown gene | -
t0028: SR-GGE transport | RR-GGE [periplasm] + ATP [cytosol] + H2O [cytosol] -> H+ [cytosol] + Orthophosphate [cytosol] + ADP [cytosol] + RR-GGE [cytosol] | several | - | unknown gene | -
t0039: SR-GGE transport | exSS-GGE [extracellular space] + Hydrogen [periplasm] -> H+ [cytosol] + SS-GGE [periplasm] | several | - | unknown gene | -
t0029: SR-GGE transport | SS-GGE [periplasm] + ATP [cytosol] + H2O [cytosol] -> H+ [cytosol] + Orthophosphate [cytosol] + ADP [cytosol] + SS-GGE [cytosol] | several | - | unknown gene | -
t0041: PDC export | 2-pyrone-4,6-dicarboxylic acid [periplasm] + Hydrogen [periplasm] -> H+ [cytosol] + 2-pyrone-4,6-dicarboxylic acid [extracellular space] | several | - | unknown gene | -
t0042: acetate transport | acetate [extracellular space] + Hydrogen [periplasm] <-> H+ [cytosol] + acetate [periplasm] | several | - | unknown gene | -
t0043: acetate transport | acetate [periplasm] + ATP [cytosol] + H2O [cytosol] <-> H+ [cytosol] + Orthophosphate [cytosol] + ADP [cytosol] + acetate [cytosol] | several | - | unknown gene | -
t0044: xylose transport | D-Xylose [extracellular space] + Hydrogen [extracellular space] <-> Hydrogen [periplasm] + D-Xylose [cytosol] | several | - | unknown gene | -
t0045: fructose transport | D-fructose [extracellular space] + Hydrogen [extracellular space] <-> Hydrogen [periplasm] + D-fructose [periplasm] | several | - | unknown gene | -
t0046: pyruvate transport | Pyruvate [extracellular space] + Hydrogen [extracellular space] <-> Hydrogen [periplasm] + Pyruvate [cytosol] | several | - | unknown gene | -
t0050: syringaldehyde transport | Syringaldehyde [extracellular space] + Hydrogen [periplasm] -> H+ [cytosol] + Syringaldehyde [periplasm] | several | - | unknown gene | -
t0051: syringaldehyde transport | Syringaldehyde [periplasm] + ATP [cytosol] + H2O [cytosol] -> H+ [cytosol] + Orthophosphate [cytosol] + ADP [cytosol] + Syringaldehyde [cytosol] | several | - | unknown gene | -
t0052: S-diketone transport | S-diketone [extracellular space] + Hydrogen [periplasm] -> H+ [cytosol] + S-diketone [periplasm] | several | - | unknown gene | -
t0053: S-diketone transport | S-diketone [periplasm] + ATP [cytosol] + H2O [cytosol] -> H+ [cytosol] + Orthophosphate [cytosol] + ADP [cytosol] + S-diketone [cytosol] | several | - | unknown gene | -
t0054: G-diketone transport | G-diketone [extracellular space] + Hydrogen [periplasm] -> H+ [cytosol] + G-diketone [periplasm] | several | - | unknown gene | -
t0055: G-diketone transport | G-diketone [periplasm] + ATP [cytosol] + H2O [cytosol] -> H+ [cytosol] + Orthophosphate [cytosol] + ADP [cytosol] + G-diketone [cytosol] | several | - | unknown gene | -
t0056: 4-hydroxybenzaldehyde transport | 4-hydroxybenzaldehyde [extracellular space] + Hydrogen [periplasm] -> H+ [cytosol] + 4-hydroxybenzaldehyde [periplasm] | several | - | unknown gene | -
t0057: 4-hydroxybenzaldehyde transport | 4-hydroxybenzaldehyde [periplasm] + ATP [cytosol] + H2O [cytosol] -> H+ [cytosol] + Orthophosphate [cytosol] + ADP [cytosol] + 4-hydroxybenzaldehyde [cytosol] | several | - | unknown gene | -
t0058: benzoic acid transport | benzoic acid [extracellular space] + Hydrogen [periplasm] -> H+ [cytosol] + benzoic acid [periplasm] | several | - | unknown gene | -
t0059: benzoic acid transport | benzoic acid [periplasm] + ATP [cytosol] + H2O [cytosol] -> H+ [cytosol] + Orthophosphate [cytosol] + ADP [cytosol] + benzoic acid [cytosol] | several | - | unknown gene | -
t0060: 4-hydroxybenzoic acid transport | 4-Hydroxybenzoic acid [extracellular space] + Hydrogen [periplasm] -> H+ [cytosol] + 4-Hydroxybenzoic acid [periplasm] | several | - | unknown gene | -
t0061: 4-hydroxybenzoic acid transport | 4-Hydroxybenzoic acid [periplasm] + ATP [cytosol] + H2O [cytosol] -> H+ [cytosol] + Orthophosphate [cytosol] + ADP [cytosol] + 4-Hydroxybenzoic acid [cytosol] | several | - | unknown gene | -
A021: VAL to VAA | vanilloyl acetaldehyde [cytosol] + H2O [periplasm] -> vanilloyl acetic acid [cytosol] + 2 Hydrogen [periplasm] | several | - | unknown gene | -
ETC1: NADH dehydrogenase B/A (ubiquinone) | 7 H+ [cytosol] + NADH [cytosol] + Ubiquinone-10 [cytosol] -> 4 Hydrogen [periplasm] + NAD+ [cytosol] + Ubiquinone-10, reduced [cytosol] | several | - | unknown gene | -
R11945: NADH:ubiquinone oxidoreductase | NADH [cytosol] + Ubiquinone-10 [cytosol] -> H+ [cytosol] + NAD+ [cytosol] + 4 Hydrogen [periplasm] + Ubiquinone-10, reduced [cytosol] | several | - | (Saro_2287 and Saro_2288 and Saro_2289 and Saro_2290 and Saro_2291 and Saro_2292 and Saro_2293 and Saro_2294 and Saro_2295 and Saro_2296 and Saro_2300 and Saro_2301 and Saro_2302 and Saro_2303 and Saro_2476) or Saro_3081 | -
t0004: water diffusion1 | H2O [extracellular space] <-> H2O [periplasm] | several | - | unknown gene | -
t0005: water diffusion2 | H2O [periplasm] <-> H2O [cytosol] | several | - | unknown gene | -
t0008: oxygen diffusion1 | Oxygen [extracellular space] <-> Oxygen [periplasm] | several | - | unknown gene | -
t0009: oxygen diffusion2 | Oxygen [periplasm] <-> Oxygen [cytosol] | several | - | unknown gene | -
t0012: ammonia transport1 | Ammonia [extracellular space] <-> Ammonia [periplasm] | several | - | unknown gene | -
t0013: ammonia transport2 | Ammonia [periplasm] <-> Ammonia [cytosol] | several | - | unknown gene | -
t0015: phosphate transport2 | Orthophosphate [periplasm] + ATP [cytosol] + H2O [cytosol] <-> H+ [cytosol] + ADP [cytosol] + 2 Orthophosphate [cytosol] | several | - | unknown gene | -
t0016: sulfate transport1 | Sulfate [extracellular space] <-> Sulfate [cytosol] | several | - | unknown gene | -
t0017: sulfate transport2 | Sulfate [periplasm] + ATP [cytosol] + H2O [cytosol] <-> H+ [cytosol] + ADP [cytosol] + Sulfate [cytosol] | several | - | unknown gene | -
t0021: Carbon dioxide diffusion1 | CO2 [cytosol] <-> CO2 [periplasm] | several | - | unknown gene | -
t0022: Carbon dioxide diffusion2 | CO2 [periplasm] -> CO2 [extracellular space] | several | - | unknown gene | -
t0023: glucose transport1 | D-glucose [extracellular space] <-> D-glucose [periplasm] | several | - | unknown gene | -
t0034: methanol transport | methanol [periplasm] <-> Methanol [cytosol] | several | - | none (spontaneous) | -
t0040: PDC export | 2-pyrone-4,6-dicarboxylic acid [cytosol] + ATP [cytosol] + H2O [cytosol] -> H+ [cytosol] + Orthophosphate [cytosol] + ADP [cytosol] + 2-pyrone-4,6-dicarboxylic acid [periplasm] | several | - | unknown gene | -
t0047: maltose transport | maltose [extracellular space] + Hydrogen [extracellular space] -> Hydrogen [periplasm] + maltose [periplasm] | several | - | unknown gene | -
t0048: cellobiose transport | cellobiose [extracellular space] + Hydrogen [extracellular space] -> Hydrogen [periplasm] + cellobiose [periplasm] | several | - | unknown gene | -
t0049: lactose transport | lactose [extracellular space] + Hydrogen [extracellular space] -> Hydrogen [periplasm] + lactose [periplasm] | several | - | unknown gene | -

Genes: Saro_2287, Saro_2288, Saro_2289, Saro_2290, Saro_2291, Saro_2292, Saro_2293, Saro_2294, Saro_2295, Saro_2296, Saro_2300, Saro_2301, Saro_2302, Saro_2303, Saro_2476, Saro_3081